KBase model GCF_000565195.1: Alanine, aspartate and glutamate metabolism
Organism: Spiroplasma mirum ATCC 29335
5 reactions and 1 gene.
The model file names no subsystems; reactions are grouped by the subsystem or pathway that their identifiers have in BiGG, VMH, KEGG or MetaCyc, so a group may be only a fragment of its pathway.

1. L-Aspartate:ammonia ligase (AMP-forming) (rxn00340_c0), EC 6.3.1.1, 6.3.5.4
   ATP + NH3 + L-Aspartate => PPi + AMP + 2 H+ + L-Asparagine  (cytosol)
   Genes: P344_RS00145

2. Succinate-semialdehyde:NADP+ oxidoreductase (rxn00509_c0), EC 1.2.1.16, 1.2.1.79
   NADPH + Succinate + 2 H+ => H2O + NADP + 4-Oxobutanoate  (cytosol)

3. 4-Aminobutanoate:2-oxoglutarate aminotransferase (rxn01204_c0), EC 2.6.1.19
   L-Glutamate + 4-Oxobutanoate => 2-Oxoglutarate + GABA  (cytosol)

4. L-Glutamate:NADP+ oxidoreductase (deaminating) (rxn00184_c0), EC 1.4.1.3, 1.4.1.4
   NADPH + NH3 + 2-Oxoglutarate + H+ => H2O + NADP + L-Glutamate  (cytosol)

5. L-Alanine:NAD+ oxidoreductase (deaminating) (rxn00278_c0), EC 1.4.1.1
   NADH + NH3 + Pyruvate + H+ => H2O + NAD + L-Alanine  (cytosol)